N10-formyl-tetrahydrofolate biosynthesis in an organism or community that the file does not name
Subsystem of Rectum.out.p_ctg.gfa.seq.fa.len.linear.fa.bin.721 (ParkinsonLab/ChickenGIT_modeling), a genome-scale metabolic model of an organism or community that the file does not name. It holds 4 reactions and 1 gene.

reaction | equation | compartment | EC | gene rule | PMID
5,10-methylenetetrahydrofolate:NADP+ oxidoreductase | NADP + 5-10-Methylenetetrahydrofolate <=> NADPH + 5-10-Methenyltetrahydrofolate | cytosol | 1.5.1.5 | sequence_2_1349144_1348314 | -
5,10-Methenyltetrahydrofolate 5-hydrolase(decyclizing) | H2O + 5-10-Methenyltetrahydrofolate <=> H+ + 10-Formyltetrahydrofolate | cytosol | 3.5.4.9 | sequence_2_1349144_1348314 | -
5,10-Methylenetetrahydrofolate:glycine hydroxymethyltransferase | H2O + Glycine + 5-10-Methylenetetrahydrofolate <=> L-Serine + Tetrahydrofolate | cytosol | 2.1.2.1 | - | -
5,10-methylenetetrahydromethanopterin:glycine hydroxymethyltransferase | L-Serine + H4MPT => H2O + Glycine + 5,10-Methylenetetrahydromethanopterin | cytosol | 2.1.2.1 | - | - Closed in the default model.